Terpenoid backbone biosynthesis in an organism or community that the file does not name
Subsystem of FNEB7-bin-3_model_KBase_model (celawson87/reverseEcology), a genome-scale metabolic model of an organism or community that the file does not name. It holds 13 reactions and 10 genes.
The model file names no subsystems; reactions are grouped by the subsystem or pathway that their identifiers have in BiGG, VMH, KEGG or MetaCyc, so a group may be only a fragment of its pathway.

1. dimethyallyl diphosphate:NADP+ oxidoreductase, EC 1.17.1.2
   NADPH + H+ + 1-Hydroxy-2-methyl-2-butenyl 4-diphosphate → H2O + NADP + DMAPP  (cytosol_0)
   Genes: FNEB7-bin-3.genome.CDS.5378

2. Dimethylallyl-diphosphate:isopentenyl-diphosphate, EC 2.5.1.1
   Isopentenyldiphosphate + DMAPP → PPi + H+ + Geranyldiphosphate  (cytosol_0)
   Genes: (FNEB7-bin-3.genome.CDS.4940) and (FNEB7-bin-3.genome.CDS.5119)

3. Geranyl-diphosphate:isopentenyl-diphosphate geranyltrans-transferase, EC 2.5.1.10
   Isopentenyldiphosphate + Geranyldiphosphate → PPi + H+ + Farnesyldiphosphate  (cytosol_0)
   Genes: ((FNEB7-bin-3.genome.CDS.4940) and (FNEB7-bin-3.genome.CDS.5119)) or ((FNEB7-bin-3.genome.CDS.5119))

4. trans trans Farnesyl diphosphate isopentenyl diphosphate farnesyltranstransferase, EC 2.5.1.29
   Isopentenyldiphosphate + Farnesyldiphosphate → PPi + H+ + Geranylgeranyl diphosphate  (cytosol_0)
   Genes: FNEB7-bin-3.genome.CDS.4940

5. Undecaprenyl diphosphate synthase, EC 2.5.1.31
   8 Isopentenyldiphosphate + Farnesyldiphosphate ⇌ 8 PPi + 8 H+ + Bactoprenyl diphosphate  (cytosol_0)
   Genes: FNEB7-bin-3.genome.CDS.5698

6. 1-Deoxy-D-xylulose-5-phosphate isomeroreductase, EC 1.1.1.267
   NADP + 2-C-methyl-D-erythritol4-phosphate ⇌ NADPH + H+ + 1-deoxy-D-xylulose5-phosphate  (cytosol_0)
   Genes: FNEB7-bin-3.genome.CDS.5696

7. 1-hydroxy-2-methyl-2-(E)-butenyl 4-diphosphate reductase (dmpp), EC 1.17.1.2
   NADH + H+ + 1-Hydroxy-2-methyl-2-butenyl 4-diphosphate → H2O + NAD + DMAPP  (cytosol_0)
   Genes: FNEB7-bin-3.genome.CDS.5378

8. ATP:(R)-mevalonate 5-phosphotransferase, EC 2.7.1.36
   ATP + Mevalonic acid ⇌ ADP + H+ + 5-phosphomevalonate  (cytosol_0)
   Genes: FNEB7-bin-3.genome.CDS.5920

9. isopentenyl diphosphate NAD oxidoreductase, EC 1.17.1.2
   NADH + H+ + 1-Hydroxy-2-methyl-2-butenyl 4-diphosphate → H2O + NAD + Isopentenyldiphosphate  (cytosol_0)
   Genes: FNEB7-bin-3.genome.CDS.5378

10. CTP: 2-C-Methyl-D-erythritol 4-phosphate cytidylyltransferase, EC 2.7.7.60
   CTP + 2-C-methyl-D-erythritol4-phosphate ⇌ PPi + 4--cytidine5-diphospho-2-C-methyl-D-erythritol  (cytosol_0)
   Genes: FNEB7-bin-3.genome.CDS.7390

11. ATP 4 Cytidine 5 diphospho 2 C methyl D erythritol 2 phosphotransferase, EC 2.7.1.148
   ATP + 4--cytidine5-diphospho-2-C-methyl-D-erythritol ⇌ ADP + H+ + 2-phospho-4--cytidine5-diphospho-2-C-methyl-D-erythritol  (cytosol_0)
   Genes: FNEB7-bin-3.genome.CDS.5007

12. 2 Phospho 4 cytidine 5 diphospho 2 C methyl D erythritol CMP lyase cyclizing, EC 4.6.1.12
   2-phospho-4--cytidine5-diphospho-2-C-methyl-D-erythritol ⇌ CMP + 2-C-methyl-D-erythritol2-4-cyclodiphosphate  (cytosol_0)
   Genes: ((FNEB7-bin-3.genome.CDS.6635)) or ((FNEB7-bin-3.genome.CDS.6028))

13. isopentenyl-diphosphate:NAD(P)+ oxidoreductase, EC 1.17.1.2
   NADPH + H+ + 1-Hydroxy-2-methyl-2-butenyl 4-diphosphate → H2O + NADP + Isopentenyldiphosphate  (cytosol_0)
   Genes: FNEB7-bin-3.genome.CDS.5378

Genes: FNEB7-bin-3.genome.CDS.5378, FNEB7-bin-3.genome.CDS.4940, FNEB7-bin-3.genome.CDS.5696, FNEB7-bin-3.genome.CDS.6635, FNEB7-bin-3.genome.CDS.6028, FNEB7-bin-3.genome.CDS.5007, FNEB7-bin-3.genome.CDS.5920, FNEB7-bin-3.genome.CDS.7390, FNEB7-bin-3.genome.CDS.5119, FNEB7-bin-3.genome.CDS.5698